Path2Models BMID000000140551: Glucosinolate biosynthesis
Organism: Thermus scotoductus (strain ATCC 700910 / SA-01)
3 reactions and 2 genes.
The model assigns no subsystems; reactions are grouped by the KEGG pathway of their KEGG reaction, so a group may be only a fragment of its pathway. Arrows are two-way because the pipeline did not curate directions.

1. L-Valine:2-oxoglutarate aminotransferase, EC 2.6.1.42, 2.6.1.6
   3-methyl-2-oxobutanoate + L-glutamate ⇌ L-valine zwitterion + 2-oxoglutarate  (intracellular)
   Genes: TSC_c06410 or MetaCyc_GCD4_640_MONOMER

2. L-Isoleucine:2-oxoglutarate aminotransferase, EC 2.6.1.42, 2.6.1.67
   2-oxoglutarate + L-isoleucine zwitterion ⇌ (S)-3-methyl-2-oxovalerate + L-glutamate  (intracellular)
   Genes: TSC_c06410 or MetaCyc_GCD4_640_MONOMER

3. L-Leucine:2-oxoglutarate aminotransferase, EC 2.6.1.42, 2.6.1.6, 2.6.1.67
   4-methyl-2-oxopentanoate + L-glutamate ⇌ L-leucine zwitterion + 2-oxoglutarate  (intracellular)
   Genes: TSC_c06410 or MetaCyc_GCD4_640_MONOMER

Genes: TSC_c06410, MetaCyc_GCD4_640_MONOMER